One subsystem of Model Exported from COBRA Toolbox (emilpaulitz/PCM), a genome-scale metabolic model of an organism or community that the file does not name: 3 reactions and 7 genes.

1. Tetrahydrodipicolinate synthase, EC 4.3.3.7
   Pyruvate + Aspartate 4-semialdehyde → H2O, water + H+, proton + (2S,4S)-4-Hydroxy-2,3,4,5-tetrahydrodipicolinate  (chloroplast)
   Genes: LOC113275088 or LOC113304708

2. DAP aminotransferase, EC 2.6.1.83
   H2O, water + Glutamate + H+, proton + 2,3,4,5-Tetrahydrodipicolinate → alpha-Ketoglutarate, 2-Oxoglutarate + Diaminopimelate  (chloroplast)
   Genes: LOC113297874

3. DAP decarboxylase, EC 4.1.1.20
   H+, proton + meso-Diaminopimelate → CO2, carbon dioxide + Lysine  (chloroplast)
   Genes: LOC113307582 or LOC113322299 or lcl_NC_039366.1_prot_XP_026411810.1_5537 or lcl_NC_039368.1_prot_XP_026426151.1_2294

Genes: LOC113275088, LOC113304708, LOC113297874, LOC113307582, LOC113322299, lcl_NC_039366.1_prot_XP_026411810.1_5537, lcl_NC_039368.1_prot_XP_026426151.1_2294

Subsystem: lysine synthesis